Methionine Metabolism in an organism or community that the file does not name
Subsystem of iCTH669 (maranasgroup/ctRBA), a genome-scale metabolic model of an organism or community that the file does not name. It holds 10 reactions and 11 genes.
The model file names no subsystems; reactions are grouped by the subsystem or pathway that their identifiers have in BiGG, VMH, KEGG or MetaCyc, so a group may be only a fragment of its pathway.

1. Adenosylhomocysteinase, EC 3.3.1.1
   S Adenosyl homocysteine c + H2O_c → Adenosine_c + Homocysteine_c  (cytosol)
   Genes: GenBank_adenosylhomocysteinase_Clo1313_1057

2. Methionine synthase, EC 2.1.1.13
   5 Methyltetrahydrofolate c + Homocysteine_c → L Methionine c + Tetrahydrofolate_c  (cytosol)
   Genes: GenBank_glycoside_hydrolase_family_13_domain_protein_Clo1313_1588 or GenBank_Dockerin_type_1_Clo1313_1587 or GenBank_Vitamin_B12_dependent_methionine_synthase_activation_region_Clo1313_1582 or GenBank_homocysteine_S__methyltransferase_Clo1313_1581 or GenBank_cobalamin_B12__binding_domain_protein_Clo1313_0372

3. Methionine adenosyltransferase, EC 2.5.1.6
   ATP_c + H2O_c + L Methionine c → S Adenosyl L methionine c + Phosphate_c + PPi_c  (cytosol)
   Genes: GenBank_S__adenosylmethionine_synthetase_Clo1313_2924

4. 5-methyltetrahydropteroyltriglutamate---homocysteine S-methyltransferase, EC 2.1.1.14
   Homocysteine_c + 5 Methyltetrahydropteroyltri L glutamate c → L Methionine c + Tetrahydropteroyltri L glutamate c  (cytosol)
   Genes: GenBank_homocysteine_S__methyltransferase_Clo1313_1581

5. Homoserine O-succinyltransferase, EC 2.3.1.46
   L Homoserine c + Succinyl CoA c → CoA_c + O Succinyl L homoserine c  (cytosol)
   Genes: GenBank_homoserine_O__succinyltransferase_Clo1313_2537

6. Homoserine O trans acetylase, EC 2.3.1.31
   Acetyl CoA c + L Homoserine c ⇌ O Acetyl L homoserine c + CoA_c  (cytosol)
   Genes: GenBank_homoserine_O__succinyltransferase_Clo1313_2537

7. O-acetyl-L-homoserine:hydrogen sulfide S-(3-amino-3-carboxypropyl)transferase, EC 2.5.1.49
   O Acetyl L homoserine c + H2S_c → Acetate_c + Homocysteine_c  (cytosol)
   Genes: GenBank_O__acetylhomoserine/O__acetylserine_sulfhydrylase_Clo1313_2534 or GenBank_Cysteine_synthase_Clo1313_2335

8. O-Acetyl-L-homoserine succinate-lyase, EC 2.5.1.48
   O Acetyl L homoserine c + L Cysteine c ⇌ Acetate_c + Cystathionine_c + H plus c  (cytosol)
   Genes: GenBank_Cys/Met_metabolism_pyridoxal__phosphate__dependent_protein_Clo1313_0388

9. O-Succinyl-L-homoserine succinate-lyase (adding cysteine), EC 2.5.1.48
   Cystathionine_c + H plus c + Succinate_c ⇌ L Cysteine c + O Succinyl L homoserine c  (cytosol)
   Genes: GenBank_Cys/Met_metabolism_pyridoxal__phosphate__dependent_protein_Clo1313_0388

10. O-succinyl-L-homoserine succinate-lyase (adding hydrogen sulfide), EC 2.5.1.48, 2.5.1.-
   H2S_c + O Succinyl L homoserine c → Homocysteine_c + Succinate_c  (cytosol)
   Genes: GenBank_Cys/Met_metabolism_pyridoxal__phosphate__dependent_protein_Clo1313_0388